Reactions with no subsystem in an organism or community that the file does not name (part 3 of 3)
Subsystem of Metabolism of lipids (systemsomicslab/MSLipidMapper), a genome-scale metabolic model of an organism or community that the file does not name. It holds 566 reactions.

- H2O + trans-2,3-dehydrohexacosanoyl-CoA => 3-hydroxyhexacosanoyl-CoA in the peroxisomal matrix. EHHADH hydrates trans-2,3-dehydrohexacosanoyl-CoA (EC 4.2.1.150, 4.2.1.74), no gene assigned. PMID 1651711, 15060085, 22534643, 6798973, 486181.
- DPAn-3 + O2 => 14(S)-Hp-DPAn-3 in the cytosol. ALOX12:Fe2+ oxidises DPAn-3 to 14(S)-Hp-DPAn-3 (EC 1.13.11.31), no gene assigned. PMID 23736886.
- 14(S)-Hp-DPAn-3 + O2 => MaR3n-3 DPA in the cytosol. ALOX5 oxidises 14(S)-Hp-DPAn-3 to MaR3n-3 DPA, no gene assigned. PMID 23736886, 28408222.
- H2O + GroPIns => G3P + Ins in the cytosol. GDE1 hydrolyzes GroPIns (EC 3.1.4.44), no gene assigned. PMID 16472945, 10760272, 12576545.
- FASN gene + NF-Y + SREBP1A,1C dimer + SP1 => SREBP1A,1C:NF-Y:SP1:FASN gene in the nucleoplasm. SREBP1A,1C binds the FASN promoter, no gene assigned. PMID 7592729, 18682402, 10759542, 18559965, 12177166, 9748295, 17449569.
- 2 FASN => FASN dimer in the cytosol. Formation of fatty acid synthase (FAS) dimer (EC 2.3.1.85), no gene assigned. PMID 18455495.
- NADP+ + EST17b => NADPH + E1 + H+ in the mitochondrial matrix. AKR1B15 reduces EST17b to E1 (EC 1.1.1.62), no gene assigned. PMID 25577493.
- MTM1 + MTMR12 => MTM1:MTMR12 in the cytosol. MTMR12 binds MTM1, no gene assigned. PMID 12847286, 23818870, 1655747.
- O2 + H+ + NADPH + AA => NADP+ + H2O + 16-HETE in the endoplasmic reticulum lumen. Arachidonate is hydroxylated to 16-HETE by CYP(1), no gene assigned. PMID 15258110.
- VDR + VDR agonists => VDR:VDR agonists in the nucleoplasm. VDR agonists bind VDR, no gene assigned. PMID 24569127, 28841848, 26748501, 19473635, 25363733, 11234559, 24101867, 12227689, 22918710, 26434738, 28005175, 22879719, 26681795.
- PGH2 => PGD2 in the cytosol. PGH2 is isomerised to PGD2 by HPGDS (EC 5.3.99.2), no gene assigned. PMID 11672424, 12627223.
- PGD2 + H+ + NADPH => 11epi-PGF2a + NADP+ in the cytosol. PGD2 is reduced to 11-epi-PGF2a by AKRIC3 (EC 1.1.1.188), no gene assigned. PMID 3862115, 15047184, 20036328.
- RUFY1 + 2 ATP => H+ + p-Y389,400-RUFY1 + 2 ADP in the cytosol. BMX phosphorylates RUFY1 (EC 2.7.10.2), no gene assigned. PMID 11877430.
- H+ + 5beta-cholestan-7alpha,12alpha,27-triol-3-one + NADPH => NADP+ + 5beta-cholestan-3alpha,7alpha,12alpha,27-tetrol in the cytosol. 5Beta-cholestan-7alpha,12alpha,27-triol-3-one is reduced to 5beta-cholestan-3alpha,7alpha,12alpha,27-tetrol (EC 1.1.1.2), no gene assigned. PMID 11158055, 12543708.
- 2OH-PALM + O2 => 2oxo-PALM + H2O2 in the peroxisomal matrix. HAO2 tetramer oxidises 2OH-PALM (EC 1.1.3.15), no gene assigned. PMID 10777549.
- H+ + NADPH + O2 + CHOL => H2O + 25OH-CHOL + NADP+ in the cytosol. Cholesterol is hydroxylated to 25-hydroxycholesterol, no gene assigned. PMID 9852097.
- 25OH-CHOL + H+ + NADPH + O2 => H2O + NADP+ + CHOL3b,7a,25TRIOL in the cytosol. CYP7B1 7-hydroxylates 25OH-CHOL, no gene assigned. PMID 10588945.
- VLC3HA-CoA => H2O + 2,3-TE-CoA in the cytosol. PTPLs dehydrate VLC3HA-CoA to VLCTDA-CoA (EC 4.2.1.150, 4.2.1.74), no gene assigned. PMID 18554506.
- SCD gene + SREBP1A,1C dimer => SREBP1A,1C:SCD gene in the nucleoplasm. SREBP1A,1C binds the SCD gene, no gene assigned. PMID 18654640, 11414710, 10400691, 11994399, 10585467.
- ACBD6 + LCFA-CoA => ACBD6:LCFA-CoA in the cytosol. ACBD6 binds LCFA-CoA, no gene assigned. PMID 18268358, 26290611.
- H+ + PGH2 + NADPH => PGF2a + NADP+ in the cytosol. PGH2 is reduced to PGF2a by AKR1C3, no gene assigned. PMID 10622721, 14979715, 16475787.
- H+ + NADH + DHAP => NAD+ + G3P in the cytosol. DHAP is converted to G3P by GPD1/GPD1L (EC 1.1.1.94), no gene assigned. PMID 19666841, 16460752.
- H+ + 5beta-cholesten-7alpha, 12alpha-diol-3-one + NADPH => NADP+ + 5beta-cholestan-3alpha,7alpha,12alpha-triol in the cytosol. 5Beta-cholesten-7alpha, 12alpha-diol-3-one is reduced to 5beta-cholestan-3alpha, 7alpha, 12alpha-triol (EC 1.1.1.2), no gene assigned. PMID 11158055, 12543708.
- H2O + PSAP(195-273):GM3:PE => Neu5Ac + PSAP(195-273):LacCer:PE in the lysosomal lumen. NEU1,4 hydrolyze PSAP(195-273):GM3:PE (EC 3.2.1.18), no gene assigned. PMID 8985184, 3136930, 1756715, 8591035, 15213228, 8370580, 1634229.
- H2O + GPCho => G3P + Cho in the cytosol. GDPD5 hydrolyzes GPCho (EC 3.1.4.2), no gene assigned. PMID 18667693.
- 3OA-ACP + NADPH + H+ => NADP+ + 3HA-ACP in the mitochondrial matrix. 2xHSD17B8:2xCBR4 reduces 3OA-ACP to 3HA-ACP (EC 1.1.1.100), no gene assigned. PMID 17978863, 19571038, 15668256, 25203508.
- DCA,CDCA,LCHA + NR1H4 => NR1H4:DCA,CDCA,LCHA in the nucleoplasm. NR1H4 binds DCA, CDCA, LCHA, no gene assigned. PMID 10334993, 10334992, 12393883, 12815072, 16541101, 16908160, 11870371, 11387316.
- NR1H4:DCA,CDCA,LCHA + NCOA1,NCOA2,RXRA => NCOA1,2:RXRA:NR1H4:DCA,CDCA,LCHA in the nucleoplasm. NR1H4:DCA,CDCA,LCHA binds RXRA and NCOA1,2, no gene assigned. PMID 10334993, 12815072, 16541101, 11870371, 11387316, 10334992, 16908160.
- 5-HETEL + H2O => 5-HETE in the extracellular region. PON1,2,3:Ca2+ dimers hydrolyse 5-HETEL to 5-HETE (EC 3.1.1.81), no gene assigned. PMID 15772423, 19082953.
- MCFA-CoA, LCFA-CoA + H2O => H+ + CoA-SH + MCFA, LCFA in the mitochondrial matrix. ACOT2,9,THEM4,5 hydrolyse MCFA-CoA, LCFA-CoA (EC 3.1.2.20), no gene assigned. PMID 23700546, 22465940, 16940157, 22871024, 20470824, 22586271.
- 2AG + acyl-CoA => DAG + CoA-SH in the cytosol. MOGAT1,2,3 transfer acyl group from acyl-CoA to 2-acylglycerol to form DAG (EC 2.3.1.22), no gene assigned. PMID 12618427, 12824082, 14970677, 25838202.
- FACoA + DAG => CoA-SH + TAG in the cytosol. 1,2-diacyl-glycerol + acyl-CoA => triacylglycerol + CoASH [DGAT2] (EC 2.3.1.20), no gene assigned. PMID 11481335, 14521909.
- H2O + TAG => DAG + LCFA(-) + H+ in the cytosol. PNPLA5 hydrolyzes TAG (EC 3.1.1.3), no gene assigned. PMID 17603008.
- FACoA + DAG => CoA-SH + TAG in the cytosol. 1,2-diacyl-glycerol + acyl-CoA => triacylglycerol + CoASH [DGAT1] (EC 2.3.1.20), no gene assigned. PMID 11672446.
- H2O + TAG => DAG + LCFA(-) + H+ in the cytosol. PNPLA4 hydrolyzes TAG (EC 3.1.1.3), no gene assigned. PMID 17603008, 15364929.
- LCFA(-) + FABPs => FABPs:LCFA in the cytosol. FABPs bind LCFAs, no gene assigned. PMID 21504868.
- HD2NAL + H2O + NAD+ => H+ + NADH + PALM in the cytosol. ALDH3A2-1 oxidises HD2NAL to PALM (EC 1.2.1.3), no gene assigned. PMID 17510064, 8528251, 19965611, 9133646, 22633490, 11306053, 9829906.
- 2 GSH + 18(R)-HpEPE => H2O + GSSG + 18(R)-HEPE in the cytosol. GPX4-2 reduces 18(R)-HpEPE to 18(R)-HEPE (EC 1.11.1.12), no gene assigned. PMID 24170573, 8605014, 23201771.
- O2 + 18(R)-HEPE => 5(S)-Hp-18(R)-HEPE in the cytosol. ALOX5 oxidises 18(R)-HEPE to 5(S)-Hp-18(R)-HEPE, no gene assigned. PMID 22450811, 17114001.
- hydrogen donor + 5(S)-Hp-18(R)-HEPE => H2O + hydrogen acceptor + 18(R)-RvE2 in the cytosol. 5-HEDH dehydrogenates 5(S)-Hp-18(R)-HEPE to 18(R)-RvE2 (EC 1.6.99.1), no gene assigned. PMID 22450811, 17114001, 19164464.
- 5(S)-Hp-18(R)-HEPE + O2 => 5S,6S-epoxy-18(R)-HEPE in the cytosol. ALOX5 oxidises 5(S)-Hp-18(R)-HEPE to 5S,6S-epoxy-18(R)-HEPE, no gene assigned. PMID 17114001, 22450811.
- H2O + 5S,6S-epoxy-18(R)-HEPE => 18(R)-RvE1 in the cytosol. LTA4H:Zn2+ hydrolyses 5S,6S-epoxy-18(R)-HEPE to 18(R)-RvE1 (EC 3.3.2.10), no gene assigned. PMID 2995393, 21206090, 18437155.
- O2 + 18(R)-HEPE => (18R)-resolvin E3 in the cytosol. ALOX15 oxidises 18(R)-HEPE to 18(R)-RvE3 (EC 1.13.11.33), no gene assigned. PMID 22275352, 23293324.
- DPAn-3 + O2 => 7-HDPAn-3 in the cytosol. ALOX5 oxidises DPAn-3 to 7-HDPAn-3, no gene assigned. PMID 24736647.
- NADP+ + 7-HDPAn-3 => H+ + NADPH + 7-oxo-DPAn-3 in the cytosol. 5-HEDH dehydrogenates 7-HDPAn-3 to 7-oxo-DPAn-3, no gene assigned. PMID 24736647, 19164464.
- RAN:GTP + SREBP1A,1C,2:Importin beta-1 => Importin-beta:Ran GTP complex + SREBP1A,1C,2 dimer in the nucleoplasm. SREBP1A,1C,2:Importin beta-1 dissociates, no gene assigned. PMID 10397761.
- ELOVL6 gene + SREBP1A,1C,2 dimer => SREBP1A,1C,2:ELOVL6 gene in the nucleoplasm. SREBP1A,1C,2 binds the ELOVL6 promoter, no gene assigned.
- NF-Y + FDFT1 gene + SP1 + SREBP1A,1C,2 dimer => SREBP1A,1C,2:NF-Y:SP1:FDFT1 gene in the nucleoplasm. SREBP1A,1C,2 binds the FDFT1 promoter, no gene assigned. PMID 9604010, 18654640, 18559965, 9748295.
- NF-Y + HMGCS1 gene + SREBP1A,1C,2 dimer => SREBP1A,1C,2:NF-Y:HMGCS1 gene in the nucleoplasm. SREBP1A,1C,2 binds the HMGCS1 promoter, no gene assigned. PMID 9604010, 18654640, 12177166, 9748295.
- FDPS gene + NF-Y + SREBP1A,1C,2 dimer => SREBP1A,1C,2:NF-Y:FDPS gene in the nucleoplasm. SREBP1A,1C,2 binds the FDPS promoter, no gene assigned. PMID 20450493, 8798690, 18654640, 18559965, 12177166, 9748295.
- TM7SF2 gene + NF-Y + SREBP1A,1C,2 dimer => SREBP1A,1C,2:NF-Y:TM7SF2 gene in the nucleoplasm. SREBP1A,1C,2 binds the TM7SF2 promoter, no gene assigned. PMID 20138239, 18654640, 18559965.
- ZYMSTNL => LTHSOL in the endoplasmic reticulum membrane. EBP isomerizes ZYMSTNL to LTHSOL (EC 5.3.3.1), no gene assigned. PMID 10391219, 10391218, 14404284, 26114596.
- DCA, LCA + STARD5 => STARD5:DCA/LCA in the cytosol. STARD5 binds DCA, LCA, no gene assigned. PMID 23337244, 23018617.
- DPAn-6 + O2 => 14(S)-HDPAn-6 in the cytosol. ALOX12:Fe2+ oxidises DPAn-6 to 14(S)-HDPAn-6 (EC 1.13.11.31), no gene assigned. PMID 19324874, 19679107, 23471029.
- H2O + GM2A:GM2 => GM3 + GalNAc + GM2A(32-193) in the lysosomal lumen. bHEXA hydrolyzes GM2A:GM2 to GM2A:GM3 (EC 3.2.1.52), no gene assigned. PMID 2971395, 1720305, 2970528, 527942, 16698036, 9217013, 16478472, 12374214, 3158659, 1915858, 29802621.
- SREBP1A,2 dimer + LSS gene => SREBP1A,2:LSS gene in the nucleoplasm. SREBP1A,2 binds the LSS promoter, no gene assigned. PMID 18559965, 9748295.
- O2 + H+ + NADPH + AA => NADP+ + H2O + 20-HETE in the endoplasmic reticulum lumen. Arachidonate is hydroxylated to 20-HETE by CYP(3), no gene assigned. PMID 15611369, 9618440, 12432928, 14660610, 15258110.
- SREBP1A,2 dimer + NF-Y + PMVK gene + SP1 => SREBP1A,2:NF-Y:SP1:PMVK gene in the nucleoplasm. SREBP1A,2 binds the PMVK promoter, no gene assigned. PMID 18654640.
- H+ + 5beta-cholestan-7alpha,27-diol-3-one + NADPH => NADP+ + 5beta-cholestan-3alpha,7alpha,26-triol in the cytosol. 5beta-cholestan-7alpha,27-diol-3-one is reduced to 5beta-cholestan-3alpha,7alpha,27-triol (EC 1.1.1.2), no gene assigned. PMID 11158055, 12543708.
- NAD+ + PGD2/E2/F2a => 15k-PGD2,15k-PGE2,15k-PGF2a + H+ + NADH in the cytosol. PGD2/E2/F2a is oxidised to 15k-PGD2/E2/F2a by HPGD (EC 1.1.1.141), no gene assigned. PMID 16828555, 3954355.
- DHAP + acyl-CoA => CoA-SH + GO3P in the cytosol. DHAP is converted to 1-acyl GO3P by GNPAT (EC 2.3.1.42), no gene assigned. PMID 10553003, 8186247.
- H+ + NADPH + GO3P => HXDG3P + NADP+ in the cytosol. DHRS7B reduces GO3P to HXDG3P (EC 1.1.1.101), no gene assigned. PMID 2335525, 22863804.
- MYS-LPA + H2O => Pi + 1-MMG in the mitochondrial matrix. ACP6 hydrolyses MYS-LPA (EC 3.1.3.106), no gene assigned. PMID 23807634, 10506173.
- DPAn-3 + O2 => 17(S)-Hp-DPAn-3 in the cytosol. ALOX15 oxidises DPAn-3 to 17(S)-Hp-DPAn-3 (EC 1.13.11.33), no gene assigned. PMID 23736886, 28980694, 24576195.
- NADP+ + 17(S)-Hp-DPAn-3 => 16(S),17(S)-epoxy-DPAn-3 + NADPH in the cytosol. ALOX5 dehydrogenates 17(S)-Hp-DPAn-3 to 16(S),17(S)-epoxy-DPAn-3, no gene assigned. PMID 28980694, 23736886, 24576195.
- H2O + 16(S),17(S)-epoxy-DPAn-3 => PD1n-3DPA,PD2n-3DPA in the cytosol. Epoxide hydrolase hydrolyses 16(S),17(S)-epoxy-DPAn-3 to PD1n-3DPA or PD2n-3DPA (EC 3.3.2.10), no gene assigned. PMID 28980694, 23736886, 24576195, 28356517.
- 17(S)-Hp-DPAn-3 + O2 => 7,17-diHp-DPAn-3 in the cytosol. ALOX5 oxidises 17(S)-Hp-DPAn-3 to 7,17-diHp-DPAn-3, no gene assigned. PMID 23736886.
- NADP+ + 7,17-diHp-DPAn-3 => 7,8-epoxy,17-HDPAn-3 + NADPH in the cytosol. ALOX5 dehydrogenates 7,17-diHp-DPAn-3 to 7,8-epoxy,17-HDPAn-3, no gene assigned. PMID 23736886.
- H2O + 7,8-epoxy,17-HDPAn-3 => RvD1n-3DPA, RvD2n-3DPA in the cytosol. Epoxide hydrolase hydrolyses 7,8-epoxy-HDPAn-3 to RvD1n-3DPA or RvD2n-3DPA (EC 3.3.2.10), no gene assigned. PMID 23736886, 28356517.
- reduced acceptor + 7,17-diHp-DPAn-3 => oxidised acceptor + RvD5n-3DPA in the cytosol. Hydroperoxy reductase reduces 7,17-diHp-DPAn-3 to RvD5n-3DPA, no gene assigned. PMID 23736886, 28356517.
- H2O + GPETA => G3P + ETA in the cytosol. GPETA is hydrolyzed to ETA and G3P by GPCPD1 (EC 3.1.4.46), no gene assigned. PMID 14702039.
- O2 + 2 NADH + ALA-CoA => 2 H2O + SDA-CoA + 2 NAD+ in the endoplasmic reticulum lumen. Desaturation of alpha-linoleoyl-CoA to Stearidonoyl-CoA (EC 1.14.19.3), no gene assigned. PMID 12713571, 12562861, 1346092, 11988075, 19056654, 8386433.
- SDA-CoA + 2 NADPH + Malonyl-CoA => 2 NADP+ + H2O + CoA-SH + CO2 + ETA-CoA in the endoplasmic reticulum lumen. Elongation of stearidonoyl-CoA to eicosatetraenoyl-CoA (EC 2.3.1.199), no gene assigned. PMID 10899997, 12716664, 14636670.
- O2 + 2 NADH + ETA-CoA => 2 H2O + 2 NAD+ + EPA-CoA in the endoplasmic reticulum lumen. Desaturation of eicosatetraenoyl-CoA to eicosapentaenoyl-CoA, no gene assigned. PMID 10601301, 8096621, 19422375.
- 2 NADPH + Malonyl-CoA + EPA-CoA => 2 NADP+ + DPA-CoA + H2O + CoA-SH + CO2 in the endoplasmic reticulum lumen. Elongation of eicosapentaenoyl-CoA to docosapentaenoyl-CoA (EC 2.3.1.199), no gene assigned. PMID 12323085, 12323090, 8832760, 20655949, 14636670.
- DPA-CoA + 2 NADPH + Malonyl-CoA => TPA-CoA + 2 NADP+ + H2O + CoA-SH + CO2 in the endoplasmic reticulum lumen. Elongation of docosapentaenoyl-CoA to tetracosapentaenoyl-CoA (EC 2.3.1.199), no gene assigned. PMID 14636670, 1834642.
- TPA-CoA + O2 + 2 NADH => THA-CoA + 2 H2O + 2 NAD+ in the endoplasmic reticulum lumen. Desaturation of tetracosapentaenoyl-CoA to tetracosahexaenoyl-CoA (EC 1.14.19.3), no gene assigned.
- PGH2 => PGE2 in the cytosol. PGH2 is isomerised to PGE2 by PTGES (EC 5.3.99.3), no gene assigned. PMID 18682561.
- VDR + 1,25(OH)2D => 1,25(OH)2D:VDR in the nucleoplasm. 1,25(OH)2D binds VDR, no gene assigned. PMID 15728261, 15647825, 28206978, 22877430, 23857223, 21849106, 27913313, 26681795.
- H2O + SPHM d18:1 => ChoP + H+ + CERA in the lysosomal lumen. SMPD1 hydrolyzes SPHM (EC 3.1.4.12), no gene assigned. PMID 1840600, 1740330, 1718266, 19405096.
- VDR + 2 SUMO2:UBE2I => 2 UBE2I + polySUMO2-VDR in the nucleoplasm. PIAS4 SUMOylates VDR with SUMO2, no gene assigned. PMID 22564762.
- 25(R) THCA-CoA => 25(S) THCA-CoA in the peroxisomal matrix. Isomerization of 25(R) THCA-CoA to 25(S) THCA-CoA, no gene assigned. PMID 7649182, 11060344, 10655068.
- O2 + 25(S) THCA-CoA => H2O2 + THCA-CoA in the peroxisomal matrix. 25(S) THCA-CoA is dehydrogenated to 3alpha,7alpha,12alpha-trihydroxy-5beta-cholest-24-enoyl-CoA (THCA-CoA) (EC 1.3.3.6), no gene assigned. PMID 8943006, 8387517.
- H2O + THCA-CoA => (24R, 25R) 3a,7a,12a,24-tetrahydroxy-5b-cholestanoyl-CoA in the peroxisomal matrix. 3alpha,7alpha,12alpha-trihydroxy-5beta-cholest-24-enoyl-CoA (THCA-CoA) is hydrated to (24R, 25R) 3alpha,7alpha,12alpha,24-tetrahydroxy-5beta-cholestanoyl-CoA (EC 4.2.1.107), no gene assigned. PMID 8902629, 16766224.
- NAD+ + (24R, 25R) 3a,7a,12a,24-tetrahydroxy-5b-cholestanoyl-CoA => H+ + NADH + 3a,7a,12a-trihydroxy-5b-cholest-24-one-CoA in the peroxisomal matrix. (24R, 25R) 3alpha,7alpha,12alpha,24-tetrahydroxy-5beta-cholestanoyl-CoA is oxidized to 3alpha,7alpha,12alpha-trihydroxy-5beta-cholest-24-one-CoA, no gene assigned. PMID 8902629, 10706581, 16766224.
- EPA + O2 => 5-HEPE in the cytosol. ALOX5 oxidises EPA to 5-HEPE, no gene assigned. PMID 24736647, 8847485.
- 5-HEPE + NADP+ => H+ + 5-oxo-EPA + NADPH in the cytosol. 5-HEDH dehydrogenates 5-HEPE to 5-oxo-EPA, no gene assigned. PMID 8847485, 24736647, 19164464.
- EPA + O2 => 18(S)-HpEPE, 18(R)-HpEPE in the cytosol. Ac-PTGS2 dimer oxidises EPA to 18(R)-HpEPE or 18(S)-HpEPE, no gene assigned. PMID 11034610, 21206090, 23786234, 26859324.
- 2 NADPH + 2 H+ + O2 + 11DCORT => 2 NADP+ + CORT + H2O in the mitochondrial matrix. CYP11B1 oxidises 11DCORT (EC 1.14.15.4), no gene assigned. PMID 2592361, 1741400, 9536209.
- MCFA-CoA, LCFA-CoA + H2O => H+ + MCFA, LCFA + CoA-SH in the peroxisomal matrix. Peroxisomal ACOT4,6,8 hydrolyse MCFA-CoA, LCFA-CoA (EC 3.1.2.20), no gene assigned. PMID 16940157, 11673457.
- H+ + NADPH + (2E,4E)-dienoyl-CoA => NADP+ + 4,5-saturated-(3E)-enoyl-CoA(4-) in the peroxisomal matrix. DECR2 reduces a (2E,4E)-dienoyl-CoA to a 4,5-saturated-(3E)-enoyl-CoA (EC 1.3.1.38), no gene assigned. PMID 11514237, 22745130.
- ACACA gene + SREBP1A,1C dimer => SREBP1A,1C:ACACA gene in the nucleoplasm. SREBP1A,1C binds the ACACA promoter, no gene assigned. PMID 9300785, 18559965.
- lysoPC + H2O => LCFA(-) + GPCho in the extracellular region. PLA2G15 hydrolyses LPC to GPCho and LCFA(-) (EC 3.1.1.4), no gene assigned. PMID 10092508, 11790796, 9525960.
- NADPH + H+ + O2 + 5bCHOL3a,7a,12a-triol => NADP+ + 5bCHOL3a,7a,12a,27-tetrol + H2O in the mitochondrial matrix. CYP27A1 27-hydroxylates 5bCHOL3a,7a,12a-triol, no gene assigned. PMID 1708392, 2019602, 9660774.
- NADP+ + 5bCHOL3a,7a,12a,27-tetrol => NADPH + H+ + 3alpha,7alpha,12alpha-trihydroxy-5beta-cholestan-27-al in the mitochondrial matrix. 5beta-cholestan-3alpha,7alpha,12alpha,27-tetrol is oxidized to 3alpha,7alpha,12alpha-trihydroxy-5beta-cholestan-27-al, no gene assigned. PMID 1708392, 9660774.
- NADPH + H+ + O2 + 3alpha,7alpha,12alpha-trihydroxy-5beta-cholestan-27-al => NADP+ + H2O + THCA in the mitochondrial matrix. 3alpha,7alpha,12alpha-trihydroxy-5beta-cholestan-27-al is oxidized to 3alpha,7alpha,12alpha-trihydroxy-5beta-cholestanoate (THCA), no gene assigned. PMID 1708392, 9660774.
- DHA + hydrogen donor + O2 => 13-HDHA + hydrogen acceptor in the cytosol. PTGS2 dimer oxidises DHA to 13-HDHA, no gene assigned. PMID 12391014, 20436486, 26712011.
- NADP+ + 13-HDHA => 13-oxo-DHA + NADPH in the cytosol. Dehydrogenase dehydrogenates 13-HDHA to 13-oxo-DHA (EC 1.1.1.2), no gene assigned. PMID 20436486, 17166093.
- MID1IP1 + THRSP => MID1IP1:THRSP in the cytosol. MID1IP1 binds THRSP, no gene assigned. PMID 18556348, 20233797, 24277613.
- PETA + H2O => Pi + CH3CHO + NH3 in the mitochondrial matrix. PXLP-K278-ETNPPL tetramer hydrolyses PETA (EC 4.2.3.2), no gene assigned. PMID 22241472.
- DHA + O2 => 17(S)-Hp-DHA in the cytosol. ALOX15 oxidises DHA to 17(S)-Hp-DHA (EC 1.13.11.33), no gene assigned. PMID 12590139, 2147774, 25713027.
- NADP+ + 17(S)-Hp-DHA => 16S,17S-epoxy-DHA + NADPH in the cytosol. ALOX15 dehydrogenates 17(S)-Hp-DHA to 16S,17S-epoxy-DHA (EC 1.13.11.33), no gene assigned. PMID 26580578, 12590139, 17055291, 26878209, 16424216, 25713027.
- GSH + 16S,17S-epoxy-DHA => PCTR1 in the cytosol. GGT transfers GSH to 16S,17S-epoxy-DHA to form PCTR1 (EC 2.5.1.18), no gene assigned. PMID 26878209, 25713027.
- H2O + PCTR1 => L-Glu + PCTR2 in the cytosol. GGT hydrolyses PCTR1 to PCTR2 (EC 3.4.19.13), no gene assigned. PMID 25713027.
- H2O + PCTR2 => Gly + PCTR3 in the cytosol. GGT hydrolyses PCTR2 to PCTR3 (EC 3.4.19.13), no gene assigned. PMID 25713027.
- H2O + 16S,17S-epoxy-DHA => (N)PD1 in the cytosol. LTA4H:Zn2+ hydrolyses 16S,17S-epoxy-DHA to (N)PD1 (EC 3.3.2.10), no gene assigned. PMID 16424216, 12590139, 2995393.
- H+ + (N)PD1 + NADPH + O2 => H2O + 22-OH-(N)PD1 + NADP+ in the cytosol. CYP1, CYP2 hydroxylate (N)PD1 to 22-OH-(N)PD1, no gene assigned. PMID 25247845, 23956430, 26545300, 28694914.
- 17(S)-Hp-DHA + O2 => 7(S),17(S)-diHp-DHA in the cytosol. Lipoxygenase oxidises 17(S)-Hp-DHA to 7(S),17(S)-diHp-DHA, no gene assigned. PMID 25713027.
- NADP+ + 7(S),17(S)-diHp-DHA => 7S(8)-epoxy-17(S)-HDHA + NADPH in the cytosol. Lipoxygenase dehydrogenates 7(S),17(S)-diHp-DHA to 7S(8)-epoxy-17(S)-HDHA, no gene assigned. PMID 25713027.
- H2O + 7S(8)-epoxy-17(S)-HDHA => RvD1, RvD2 in the cytosol. LTA4H:Zn2+ hydrolyses 7S(8)-epoxy-17(S)-HDHA to RvD1 or RvD2 (EC 3.3.2.10), no gene assigned. PMID 19865173, 17244615, 12391014, 2995393, 18437155.
- GSH + 7S(8)-epoxy-17(S)-HDHA => RCTR1 in the cytosol. LTC4S trimer transfers GSH to 7S(8)-epoxy-17(S)-HDHA to form RCTR1 (EC 2.5.1.18), no gene assigned. PMID 25713027, 27791009.
- RCTR1 + H2O => L-Glu + RCTR2 in the cytosol. GGT hydrolyses RCTR1 to RCTR2 (EC 3.4.19.13), no gene assigned. PMID 25713027.
- H2O + RCTR2 => RCTR3 + Gly in the cytosol. GGT hydrolyses RCTR2 to RCTR3 (EC 3.4.19.13), no gene assigned. PMID 25713027.
- 2 GSH + 17(S)-Hp-DHA => H2O + GSSG + 17(S)-HDHA in the cytosol. GPX4-2 reduces 17(S)-Hp-DHA to 17(S)-HDHA (EC 1.11.1.12), no gene assigned. PMID 24170573, 8605014, 23201771.
- 17(S)-HDHA + O2 => 4(S)-Hp-17(S)-HDHA in the cytosol. ALOX5 oxidises 17(S)-HDHA to 4(S)-Hp-17(S)-HDHA, no gene assigned. PMID 12391014.
- reduced acceptor + 4(S)-Hp-17(S)-HDHA => resolvin D6 + oxidised acceptor in the cytosol. Hydroperoxy reductase reduces 4(S)-Hp-17(S)-HDHA to RvD6, no gene assigned. PMID 12391014.
- 4(S)-Hp-17(S)-HDHA + NADP+ => 4S(5)-epoxy-17(S)-HDHA + NADPH in the cytosol. ALOX5 dehydrogenates 4(S)-Hp-17(S)-HDHA to 4S(5)-epoxy-17(S)-HDHA, no gene assigned. PMID 12391014, 6322165.
- H2O + 4S(5)-epoxy-17(S)-HDHA => RvD3, RvD4 in the cytosol. LTA4H:Zn2+ hydrolyses 4S(5)-epoxy-17(S)-HDHA to RvD3 or RvD4 (EC 3.3.2.10), no gene assigned. PMID 23438748, 28980694, 26743932, 2995393, 18437155.
- 17(S)-HDHA + O2 => 7(S)-Hp-17(S)-HDHA in the cytosol. ALOX5 oxidises 17(S)-HDHA to 7(S)-Hp-17(S)-HDHA, no gene assigned. PMID 12391014.
- reduced acceptor + 7(S)-Hp-17(S)-HDHA => resolvin D5 + oxidised acceptor in the cytosol. Hydroperoxy reductase reduces 7(S)-Hp-17(S)-HDHA to RvD5, no gene assigned. PMID 12391014.
- NADP+ + 7(S)-Hp-17(S)-HDHA => 7S(8)-epoxy-17(S)-HDHA + NADPH in the cytosol. ALOX5 dehydrogenates 7(S)-Hp-17(S)-HDHA to 7S(8)-epoxy-17S-HDHA, no gene assigned. PMID 12391014, 6322165.
- 17(S)-Hp-DHA + O2 => PDX in the cytosol. ALOX15 oxidises 17(S)-Hp-DHA to PDX (EC 1.13.11.33), no gene assigned. PMID 16424216, 12590139, 19818771.
- 2 SREBF1A,1C,2 cleaved by S2P => SREBP1A,1C,2 dimer in the cytosol. SREBP1A,1C,2 binds SREBP1A,1C,2 forming dimers, no gene assigned. PMID 11283257.
- SREBP1A,1C,2 dimer + KPNB1 => SREBP1A,1C,2:Importin beta-1 in the cytosol. SREBP1A,1C,2 binds Importin beta-1, no gene assigned. PMID 10397761, 31875875.
- 2 NADPH + 2 H+ + O2 + 11DCORST => 2 NADP+ + CORST + H2O in the mitochondrial matrix. CYP11B2 oxidises 11DCORST to CORST (EC 1.14.15.4), no gene assigned. PMID 2592361, 1741400.
- 2 NADPH + CORST + 2 H+ + O2 => 2 NADP+ + 18HCORST + H2O in the mitochondrial matrix. CYP11B2 18-hydroxylates CORST to 18HCORST, no gene assigned. PMID 2592361, 2256920.
- 2 NADPH + 18HCORST + 2 H+ + O2 => 2 NADP+ + 2 H2O + ALDO in the mitochondrial matrix. CYP11B2 oxidises 18HCORST to ALDO, no gene assigned. PMID 2592361, 2256920.
- H2O + mobilized GM1 => mobilized GM2 + Gal in the lysosomal lumen. Beta-galactosidases hydrolyse mobilized GM1 to mobilized GM2 (EC 3.2.1.23), no gene assigned. PMID 5822067, 1907800, 10942779, 18524657.
- O2 + H+ + NADPH + AA => NADP+ + H2O + 19-HETE in the endoplasmic reticulum lumen. Arachidonate is hydroxylated to 19-HETE by CYP(2), no gene assigned. PMID 9435160, 15611369, 14660610, 15258110.
- 1,2-daG3P + H2O => DAG + Pi in the cytosol. 1,2-diacyl-glycerol 3-phosphate + H2O => 1,2-diacyl-glycerol + orthophosphate (EC 3.1.3.4), no gene assigned. PMID 17158099, 18694939.
- CUBN:GC:25(OH)D => CUBN + 25(OH)D in the lysosomal lumen. LGMN hydrolyzes GC, releasing CUBN and 25(OH)D (EC 3.4.22.1, 3.4.22.14, 3.4.22.15, 3.4.22.16, 3.4.22.27, 3.4.22.28, 3.4.22.34, 3.4.22.38, 3.4.22.40, 3.4.22.41, 3.4.22.8), no gene assigned. PMID 10052453.
- CERT1-2 + ATP => p-S132-CERT1-2 + H+ + ADP in the cytosol. PRKD1,2,3 phosphorylates CERT1-2 (EC 2.7.11.13), no gene assigned. PMID 17591919, 35409383, 31254361, 24569996, 22226883.
- p-S132-CERT1-2 + 2 ATP => 2 H+ + p-S,S132,T-CERT1-2 + 2 ADP in the cytosol. CSNK1G2 phosphorylates p-CERT1-2 (EC 2.7.11.1, 2.7.11.28, 2.7.11.29, 2.7.11.3, 2.7.11.9), no gene assigned. PMID 19005213, 31254361.
- PPARA gene => PPARA in the nucleoplasm. Expression of PPARA, no gene assigned. PMID 7981125, 19710929.
- Peroxisome Proliferator Receptor Element (PPRE) + RXRA + PPARA => PPARA:RXRA heterodimer in the nucleoplasm. PPARA binds RXRA, no gene assigned. PMID 8386511, 16476485, 18288277, 16503871, 10529898, 11330046.
- PPARA:RXRA heterodimer + Corepressors of PPARalpha + TBL1X + TBL1XR1 => PPARA:RXRA:Corepressors in the nucleoplasm. PPARA:RXRA binds Corepressors of PPARA, no gene assigned. PMID 16476485, 18288277, 16503871, 10529898, 18292238, 11330046.
- fibrates + PPARA:RXRA:Corepressors => PPARA:RXRA:fibrates + Corepressors of PPARalpha in the nucleoplasm. PPARA binds fibrates, no gene assigned. PMID 21889235, 11779144, 22381047, 9836620, 10494028, 2713875, 3318457, 31764986, 23317397.
- Coactivators of PPARalpha + PPARA:RXRA:Corepressors + FABP1:ligands of PPARA => PPARA:RXRA Coactivator complex + Corepressors of PPARalpha + FABP1 in the nucleoplasm. Fatty acid ligands activate PPARA, no gene assigned. PMID 16476485, 18288277, 16503871, 10529898, 17306620, 9171241, 17007889, 11330046, 14980219, 19289416, 11226238, 27071062.
- PI4P + PLEKHA3,8 + ARF1 => ARF1:PLEKHA3,8:PI4P in the Golgi membrane. PLEKHA3,8 bind PI4P, ARF1, no gene assigned. PMID 15107860, 10559940.
- 2 MTMR2 => MTMR2 homodimer in the cytosol. MTMR2 dimerizes, no gene assigned. PMID 16399794.
- SBF2 homodimer + MTMR2 homodimer => MTMR2:SBF2 Tetramer in the cytosol. MTMR2 binds SBF2, no gene assigned. PMID 16399794.
- DHA + O2 => 14(S)-Hp-DHA in the cytosol. ALOX12:Fe2+ oxidises DHA to 14(S)-Hp-DHA, no gene assigned. PMID 19103881, 25036362, 17476353, 27791009.
- 14(S)-Hp-DHA + O2 => 7(S),14(S)-diHp-DHA in the cytosol. ALOX5 oxidises 14(S)-Hp-DHA to 7(S),14(S)-diHp-DHA, no gene assigned. PMID 19103881.
- 7(S),14(S)-diHp-DHA + reduced acceptor => oxidised acceptor + 7-epi-MaR1 in the cytosol. Hydroperoxy reductase reduces 7(S),14(S)-diHp-DHA to 7-epi-MaR1, no gene assigned. PMID 19103881, 20708099.
- reduced acceptor + 14(S)-Hp-DHA => oxidised acceptor + 14(S)-HDHA in the cytosol. Hydroperoxy reducatase reduces 14(S)-Hp-DHA to 14(S)-HDHA, no gene assigned. PMID 25200603, 19965612, 17476353.
- H+ + NADPH + 14(S)-HDHA + O2 => H2O + NADP+ + 14(S),21(S/R)-diHDHA in the cytosol. CYP2E1 oxidises 14(S)-HDHA to 14(S),21(R)-diHDHA and 14(S),21(S)-diHDHA, no gene assigned. PMID 19965612, 21112969, 21839062, 15501429, 8509425.
- H+ + NADPH + 14(S)-HDHA + O2 => H2O + NADP+ + MaR-L1 in the cytosol. CPY4 ω-oxidises 14(S)-HDHA to MaR-L1, no gene assigned. PMID 25200603, 17476353, 12432928.
- NADP+ + 14(S)-Hp-DHA => 13,14(S)-epoxy-DPAn-3 + NADPH in the cytosol. ALOX12:Fe2+ dehydrogenates 14(S)-Hp-DPAn-3 to 13,14-epoxy-DPAn-3 (EC 1.13.11.31), no gene assigned. PMID 23736886.
- 13,14(S)-epoxy-DPAn-3 + H2O => MaR1n-3 DPA, MaR2n-3 DPA in the cytosol. Epoxide hydrolase hydrolyses 13,14-epoxy-DPAn-3 to MaR1n-3 DPA or MaR2n-3 DPA (EC 3.3.2.10), no gene assigned. PMID 23736886, 25225129, 28408222.
- NADP+ + 14(S)-Hp-DHA => NADPH + 13(S),14(S)-epoxy-DHA in the cytosol. ALOX12:Fe2+ dehydrogenates 14(S)-Hp-DHA to 13(S),14(S)-epoxy-DHA (EC 1.13.11.31), no gene assigned. PMID 23504711, 19103881, 25036362, 27791009.
- H2O + 13(S),14(S)-epoxy-DHA => 7-epi-MaR1 in the cytosol. Non-enzymatic hydrolysis hydrolyses 13(S),14(S)-epoxy-DHA to 7-epi-MaR1, no gene assigned. PMID 19103881, 23504711, 25409514, 22253477.
- H2O + 13(S),14(S)-epoxy-DHA => MaR2 in the cytosol. EPHX2 dimer hydrolyses 13(S),14(S)-epoxy-DHA to MaR2 (EC 3.3.2.10), no gene assigned. PMID 25036362.
- GSH + 13(S),14(S)-epoxy-DHA => MCTR1 in the cytosol. GSTM4 dimer transfers GSH to 13(S),14(S)-epoxy-DHA to form MCTR1 (EC 2.5.1.18), no gene assigned. PMID 27791009, 25324525, 26881986.
- H2O + MCTR1 => L-Glu + MCTR2 in the cytosol. GGT hydrolyses MCTR1 to MCTR2 (EC 3.4.19.13), no gene assigned. PMID 25324525, 27791009, 26881986.
- H2O + MCTR2 => MCTR3 + Gly in the cytosol. DPEP hydrolyses MCTR2 to MCTR3 (EC 3.4.13.18, 3.4.13.19, 3.4.13.21), no gene assigned. PMID 25324525, 27791009, 26881986.
- H2O + 13(S),14(S)-epoxy-DHA => MaR1 in the cytosol. Epoxide hydrolase hydrolyses 13(S),14(S)-epoxy-DHA to MaR1 (EC 3.3.2.10), no gene assigned. PMID 23504711, 19103881, 25409514, 22253477, 25036362.
- GSH + 13(S),14(S)-epoxy-DHA => MCTR1 in the cytosol. LTC4S trimer transfers GSH to 13(S),14(S)-epoxy-DHA to form MCTR1 (EC 2.5.1.18), no gene assigned. PMID 27791009, 25324525, 26881986.
- phosphate monoester + H2O => Alcohol + Pi in the extracellular region. ALPI dimer hydrolyses phosphate monoesters (EC 3.1.3.1), no gene assigned. PMID 3458202, 24966474.
- NADPH + 5beta-cholestan-3alpha, 7alpha-diol + H+ + O2 => NADP+ + H2O + 5beta-cholestan-3alpha,7alpha,26-triol in the mitochondrial matrix. 5beta-cholestan-3alpha, 7alpha-diol is hydroxylated to 5beta-cholestan-3alpha, 7alpha, 26-triol, no gene assigned. PMID 1708392, 2019602, 9660774.
- NADP+ + 5beta-cholestan-3alpha,7alpha,26-triol => NADPH + H+ + 3alpha,7alpha-dihydroxy-5beta-cholestan-26-al in the mitochondrial matrix. 5beta-cholestan-3alpha, 7alpha, 26-triol is oxidized to 3alpha, 7alpha-dihydroxy-5beta-cholestan-26-al, no gene assigned. PMID 1708392, 9660774.
- NADPH + H+ + O2 + 3alpha,7alpha-dihydroxy-5beta-cholestan-26-al => NADP+ + H2O + DHCA in the mitochondrial matrix. 3alpha, 7alpha-dihydroxy-5beta-cholestan-26-al is oxidized to 3alpha, 7alpha-dihydroxy-5beta-cholestanoate (DHCA), no gene assigned. PMID 1708392, 9660774.
- O2 + H+ + NADPH + AA => NADP+ + H2O + 18-HETE in the endoplasmic reticulum lumen. Arachidonate is hydroxylated to 18-HETE by CYP(1), no gene assigned. PMID 15258110.
- DHAP + PalmCoA => 1-Palmitoyl dihydroxyacetone phosphate + CoA-SH in the peroxisomal matrix. palmitoyl-CoA + DHAP => 1-palmitoylglycerone phosphate + CoASH (EC 2.3.1.42), no gene assigned. PMID 10215861, 9536089, 11237722, 8186247.
- HXOL + 1-Palmitoyl dihydroxyacetone phosphate => GO3P + PALM in the peroxisomal matrix. 1-palmitoylglycerone phosphate + hexadecanol => O-hexadecylglycerone phosphate + palmitate (EC 2.5.1.26), no gene assigned. PMID 10215861, 10692424, 10415121.
- H2O + PSAP(195-273):Gal2Cer:PE => GalCer + Gal + PSAP(195-273) dimer + PE 30,32,34 in the lysosomal lumen. GLA hydrolyzes PSAP(195-273):Gal2Cer:PE (EC 3.2.1.22), no gene assigned. PMID 3014515, 15003450, 7504405, 16595074, 8370580, 39940, 8804427.
- SREBP1A,2 dimer + MVD gene => SREBP1A,2:MVD gene in the nucleoplasm. SREBP1A,2 binds the MVD promoter, no gene assigned. PMID 18559965.
- 2 O2 + AA => PGG2 in the endoplasmic reticulum lumen. Arachidonate is oxidised to PGG2 by PTGS2 (EC 1.14.99.1), no gene assigned. PMID 4521806, 4776443.
- MAG,DAG + ATP => LPA,PA + ADP in the mitochondrial intermembrane space. AGK:Mg2+ phosphorylates MAG, DAG (EC 2.7.1.94), no gene assigned. PMID 15939762, 25002142, 1168700, 22284826.
- bile salts and acids + ALB => ALB:bile salts and acids in the extracellular region. Bile salts and acids bind ALB, no gene assigned. PMID 13416382, 7077161.
- ALB:bile salts and acids => bile salts and acids + ALB in the extracellular region. Bile salts and acids dissociate from ALB, no gene assigned. PMID 13416382, 7077161.
- FABP6 + bile salts and acids => bile salts and acids:FABP6 in the cytosol. Bile salts bind FABP6, no gene assigned. PMID 7588781, 12486725.
- bile salts and acids:FABP6 => FABP6 + bile salts and acids in the cytosol. Bile salts dissociate from FABP6, no gene assigned. PMID 12486725, 7588781.
- 2 p-S950,S951-LIPE => phosphorylated HSL dimer in the cytosol. 2 phosphorylated HSL monomers -> phosphorylated HSL dimer, no gene assigned. PMID 10694408.
- 25(OH)D + GC => GC:25(OH)D in the extracellular region. 25(OH)D binds GC, no gene assigned. PMID 11799400.
- H2O + p-S950,S951-LIPE => Pi + LIPE in the cytosol. phosphorylated HSL + H2O -> HSL + orthophosphate, no gene assigned. PMID 8240253, 2822414, 10940339.
- LIPE + 2 ATP => p-S950,S951-LIPE + 2 ADP in the cytosol. hormone-sensitive lipase (HSL) + 2 ATP -> phosphorylated HSL + 2 ADP (EC 2.7.11.1, 2.7.11.28, 2.7.11.29, 2.7.11.3, 2.7.11.9), no gene assigned. PMID 12832420, 10940339, 9417067.
- PI5P + ATP => ADP + PI(4,5)P2 in the nucleoplasm. PI5P is phosphorylated to PI(4,5)P2 by PIP4K2 dimers in the nucleus (EC 2.7.1.149), no gene assigned. PMID 16949365, 10698683, 20583997.
- H2O + PI(4,5)P2 => PI5P + Pi in the nucleoplasm. PI(4,5)P2 is dephosphorylated to PI5P by TMEM55B in the nucleus (EC 3.1.3.78), no gene assigned. PMID 17940011, 9843587, 19846310.
- cardiolipin + 1-acyl LPC => MLCL + PC in the mitochondrial inner membrane. CL and 1-acyl LPC are converted to MLCL and PC by TAZ (IM) (Reversible) (EC 2.3.1.23), no gene assigned. PMID 14551214, 17082194, 19416660.
- MLCL + PC => cardiolipin + 1-acyl LPC in the mitochondrial inner membrane. MLCL and PC are converted to CL and 1-acyl LPC by TAZ (IM) (Reversible), no gene assigned. PMID 14551214, 17082194, 19416660.
- 1-acyl LPE + cardiolipin => MLCL + PE in the mitochondrial inner membrane. CL and 1-acyl LPE are converted to MLCL and PE by TAZ (IM) (Reversible) (EC 2.3.1.51), no gene assigned. PMID 14551214, 17082194, 19416660.
- MLCL + PE => 1-acyl LPE + cardiolipin in the mitochondrial inner membrane. MLCL and PE are converted to CL and 1-acyl LPE by TAZ (IM) (Reversible), no gene assigned. PMID 14551214, 17082194, 19416660.
- GC:VD3 => GC + VD3 in the extracellular region. VD3 dissociates from GC, no gene assigned. PMID 11799400.
- GC + VD3 => GC:VD3 in the extracellular region. VD3 binds GC, no gene assigned. PMID 11799400, 27250744.